ecModel (SysBioChalmers/EnzymeConstrained_humanModels): Metabolism of other amino acids
Organism: Homo sapiens
43 reactions and 17 genes.

reaction | equation | compartment | EC | gene rule | PMID
(arm) | ATP + H+ + selenate => pmet_HMR_7128 | cytosol | - | PAPSS1 or PAPSS2 | -
(No1) | 6.3131e-05 prot_O43252 [extracellular] + pmet_HMR_7128 [cytosol] => adenylylselenate [cytosol] + PPi [cytosol] | several | - | PAPSS1 | -
(arm) | adenylylselenate + ATP => pmet_HMR_7129 | cytosol | - | PAPSS1 or PAPSS2 | -
(No1) | 6.3131e-05 prot_O43252 [extracellular] + pmet_HMR_7129 [cytosol] => 3-phosphoadenylylselenate [cytosol] + ADP [cytosol] + H+ [cytosol] | several | - | PAPSS1 | -
HMR_7130 | 3-phosphoadenylylselenate + NADPH => H+ + NADP+ + PAP + selenite | cytosol | - | - | -
(arm) | 4 H+ + 3 NADPH + selenite => pmet_HMR_7131 | cytosol | - | TXNRD2 or TXNRD3 or TXNRD1 | -
(No1) | 2.5025e-05 prot_Q9NNW7 [extracellular] + pmet_HMR_7131 [cytosol] => 3 H2O [cytosol] + 3 NADP+ [cytosol] + selenide [cytosol] | several | - | TXNRD2 | -
(No1) | alanine [cytosol] + H+ [cytosol] + pyridoxal-phosphate [cytosol] + selenide [cytosol] + 6.0386e-06 prot_Q96I15 [extracellular] => pyridoxine-phosphate [cytosol] + selenocysteine [cytosol] | several | - | SCLY | -
(reversible) (No1) | pyridoxine-phosphate [cytosol] + selenocysteine [cytosol] + 6.0386e-06 prot_Q96I15 [extracellular] => alanine [cytosol] + H+ [cytosol] + pyridoxal-phosphate [cytosol] + selenide [cytosol] | several | - | SCLY | -
(reversible) (arm) | 3 H2O + 3 NADP+ + selenide => pmet_HMR_7131_REV | cytosol | - | TXNRD2 or TXNRD3 or TXNRD1 | -
(reversible) (No1) | 5.9647e-06 prot_Q9NNW7 [extracellular] + pmet_HMR_7131_REV [cytosol] => 4 H+ [cytosol] + 3 NADPH [cytosol] + selenite [cytosol] | several | - | TXNRD2 | -
(reversible) (No2) | 5.9647e-06 prot_Q86VQ6 [extracellular] + pmet_HMR_7131_REV [cytosol] => 4 H+ [cytosol] + 3 NADPH [cytosol] + selenite [cytosol] | several | - | TXNRD3 | -
(reversible) (No3) | 5.9647e-06 prot_Q16881 [extracellular] + pmet_HMR_7131_REV [cytosol] => 4 H+ [cytosol] + 3 NADPH [cytosol] + selenite [cytosol] | several | - | TXNRD1 | -
(reversible) | SAM + selenocysteine => H+ + SAH + se-methyl-L-selenocysteine | cytosol | 2.1.1.9 | - | -
HMR_7140 | H+ + SAH + se-methyl-L-selenocysteine => SAM + selenocysteine | cytosol | 2.1.1.9 | - | -
(reversible) (No1) | 2-oxobutyrate [cytosol] + H+ [cytosol] + NH3 [cytosol] + selenocysteine [cytosol] + 3.7037e-05 prot_P32929 [extracellular] => H2O [cytosol] + selenocystathionine [cytosol] | several | - | CTH | -
(No1) | H2O [cytosol] + selenocystathionine [cytosol] + 3.7037e-05 prot_P32929 [extracellular] => 2-oxobutyrate [cytosol] + H+ [cytosol] + NH3 [cytosol] + selenocysteine [cytosol] | several | - | CTH | -
(reversible) (No1) | 2-oxobutyrate [cytosol] + H+ [cytosol] + methaneselenol [cytosol] + NH3 [cytosol] + 3.7037e-05 prot_P32929 [extracellular] => H2O [cytosol] + selenomethionine [cytosol] | several | - | CTH | -
(No1) | H2O [cytosol] + selenomethionine [cytosol] + 3.7037e-05 prot_P32929 [extracellular] => 2-oxobutyrate [cytosol] + H+ [cytosol] + methaneselenol [cytosol] + NH3 [cytosol] | several | - | CTH | -
(arm) | ATP + H2O + selenomethionine => pmet_HMR_7139 | cytosol | - | MAT2B or MAT2A | -
(No1) | 3.1458 prot_Q9NZL9 [extracellular] + pmet_HMR_7139 [cytosol] => Pi [cytosol] + PPi [cytosol] + se-adenosylselenomethionine [cytosol] | several | - | MAT2B | -
(reversible) (arm) | Pi + PPi + se-adenosylselenomethionine => pmet_HMR_7139_REV | cytosol | - | MAT2B or MAT2A | -
(reversible) (No1) | 4.1708e-07 prot_Q9NZL9 [extracellular] + pmet_HMR_7139_REV [cytosol] => ATP [cytosol] + H2O [cytosol] + selenomethionine [cytosol] | several | - | MAT2B | -
(reversible) (No2) | 4.1708e-07 prot_P31153 [extracellular] + pmet_HMR_7139_REV [cytosol] => ATP [cytosol] + H2O [cytosol] + selenomethionine [cytosol] | several | - | MAT2A | -
(No2) | 3.1458 prot_P31153 [extracellular] + pmet_HMR_7139 [cytosol] => Pi [cytosol] + PPi [cytosol] + se-adenosylselenomethionine [cytosol] | several | - | MAT2A | -
(No1) | H2O [cytosol] + selenocystathionine [cytosol] + 7.1225e-06 prot_P35520 [extracellular] => selenohomocysteine [cytosol] + serine [cytosol] | several | - | CBS | -
(reversible) (arm) | adenosine + selenohomocysteine => pmet_HMR_7136_REV | cytosol | - | AHCY or AHCYL2 or AHCYL1 | -
(reversible) (No1) | 4.1671e-08 prot_P23526 [extracellular] + pmet_HMR_7136_REV [cytosol] => H2O [cytosol] + se-adenosyl-L-selenohomocysteine [cytosol] | several | - | AHCY | -
(arm) | H2O + se-adenosyl-L-selenohomocysteine => pmet_HMR_7136 | cytosol | - | AHCY or AHCYL2 or AHCYL1 | -
(No1) | 4.1671e-08 prot_P23526 [extracellular] + pmet_HMR_7136 [cytosol] => adenosine [cytosol] + selenohomocysteine [cytosol] | several | - | AHCY | -
(No2) | 4.1671e-08 prot_Q96HN2 [extracellular] + pmet_HMR_7136 [cytosol] => adenosine [cytosol] + selenohomocysteine [cytosol] | several | - | AHCYL2 | -
(No3) | 4.1671e-08 prot_O43865 [extracellular] + pmet_HMR_7136 [cytosol] => adenosine [cytosol] + selenohomocysteine [cytosol] | several | - | AHCYL1 | -
(reversible) (No2) | 4.1671e-08 prot_Q96HN2 [extracellular] + pmet_HMR_7136_REV [cytosol] => H2O [cytosol] + se-adenosyl-L-selenohomocysteine [cytosol] | several | - | AHCYL2 | -
(reversible) (No3) | 4.1671e-08 prot_O43865 [extracellular] + pmet_HMR_7136_REV [cytosol] => H2O [cytosol] + se-adenosyl-L-selenohomocysteine [cytosol] | several | - | AHCYL1 | -
(No1) | H2O [cytosol] + se-methyl-L-selenocysteine [cytosol] + 6.0386e-06 prot_Q96I15 [extracellular] => H+ [cytosol] + methaneselenol [cytosol] + NH3 [cytosol] + pyruvate [cytosol] | several | - | SCLY | -
(No2) | 2.5025e-05 prot_Q86VQ6 [extracellular] + pmet_HMR_7131 [cytosol] => 3 H2O [cytosol] + 3 NADP+ [cytosol] + selenide [cytosol] | several | - | TXNRD3 | -
(No3) | 2.5025e-05 prot_Q16881 [extracellular] + pmet_HMR_7131 [cytosol] => 3 H2O [cytosol] + 3 NADP+ [cytosol] + selenide [cytosol] | several | - | TXNRD1 | -
(No2) | 6.3131e-05 prot_O95340 [extracellular] + pmet_HMR_7129 [cytosol] => 3-phosphoadenylylselenate [cytosol] + ADP [cytosol] + H+ [cytosol] | several | - | PAPSS2 | -
(No2) | 6.3131e-05 prot_O95340 [extracellular] + pmet_HMR_7128 [cytosol] => adenylylselenate [cytosol] + PPi [cytosol] | several | - | PAPSS2 | -
(arm) | DNA + se-adenosylselenomethionine => pmet_HMR_8640 | nucleus | - | (DNMT3B and DNMT1) or TRDMT1 or DNMT3A | -
(No1) | 0.021368 prot_P26358 [extracellular] + 0.021368 prot_Q9UBC3 [extracellular] + pmet_HMR_8640 [nucleus] => DNA-5-methylcytosine [nucleus] + H+ [nucleus] + se-adenosyl-L-selenohomocysteine [nucleus] | several | - | DNMT3B and DNMT1 | -
(No2) | 0.021368 prot_O14717 [extracellular] + pmet_HMR_8640 [nucleus] => DNA-5-methylcytosine [nucleus] + H+ [nucleus] + se-adenosyl-L-selenohomocysteine [nucleus] | several | - | TRDMT1 | -
(No3) | 0.021368 prot_Q9Y6K1 [extracellular] + pmet_HMR_8640 [nucleus] => DNA-5-methylcytosine [nucleus] + H+ [nucleus] + se-adenosyl-L-selenohomocysteine [nucleus] | several | - | DNMT3A | -

Genes: PAPSS1, PAPSS2, TXNRD2, TXNRD3, TXNRD1, SCLY, CTH, CBS, AHCY, AHCYL2, AHCYL1, MAT2B, MAT2A, DNMT3B, DNMT1, TRDMT1, DNMT3A